AGORA2 Escherichia coli KTE154: Pyrimidine catabolism
Organism: Escherichia coli KTE154
16 reactions and 18 genes.

1. ATP:2-deoxy-5-hydroxymethylcytidine-5-diphosphate phosphotransferase (2DOHMC5DPT)
   2-Deoxy-5-hydroxymethylcytidine-5-diphosphate + ATP <=> 2-Deoxy-5-hydroxymethylcytidine-5-triphosphate + ADP  (cytosol)
   Genes: WP_000963837.1

2. Cytosine Deaminase (CSND), EC 3.5.4.1
   cytosine + H2O + H+ => Ammonium + uracil  (cytosol)
   Genes: WP_001301240.1 or A317_RS15195

3. Pyrimidine-Nucleoside Phosphorylase (Uracil) (PYNP2r), EC 2.4.2.2, 2.4.2.3
   phosphate + Uridine <=> alpha-D-Ribose 1-phosphate + uracil  (cytosol)
   Genes: WP_000045177.1 or A317_RS09835

4. dCTP aminohydrolase (dUMP-forming) (DCTPAH)
   dCTP + 2 H2O => dUMP + Ammonium + Diphosphate  (cytosol)
   Genes: A317_RS00795 or WP_000553555.1

5. 5-Nucleotidase (dUMP) (NTD1), EC 3.1.3.5, 3.1.3.89
   dUMP + H2O => Deoxyuridine + phosphate  (cytosol)
   Genes: A317_RS15895 or A317_RS03835

6. Dihydropyrimidinase (5, 6-Dihydrouracil) (DHPM1), EC 3.5.2.2
   5,6-dihydrouracil + H2O => N-carbamoyl-beta-alaninate + H+  (cytosol)
   Genes: A317_RS11620

7. Dihydropyrimidinase (Dihydrothymine) (DHPM2), EC 3.5.2.2
   5,6-dihydrothymine + H2O => 3-Ureidoisobutyrate + H+  (cytosol)
   Genes: A317_RS11620

8. DUTP Diphosphatase (DUTPDP), EC 3.6.1.-, 3.6.1.23, 3.6.1.9
   dUTP + H2O => dUMP + H+ + Diphosphate  (cytosol)
   Genes: (A317_RS08735 or WP_000976073.1) or (WP_001281927.1 or A317_RS05600 or WP_001295291.1)

9. 5-Methylcytosine aminohydrolase (MCSNAH1r), EC 3.5.4.1
   5-Methylcytosine + H2O + H+ => Ammonium + Thymine  (cytosol)
   Genes: A317_RS15195 or WP_001301240.1

10. Thymidine Phosphorylase (TMDPP), EC 2.4.2.2, 2.4.2.4
   phosphate + Thymidine <=> 2-Deoxy-D-ribose 1-phosphate + Thymine  (cytosol)
   Genes: WP_000477811.1 or A317_RS13095

11. 5-Nucleotidase (UMP) (NTD2), EC 3.1.3.5
   H2O + UMP => phosphate + Uridine  (cytosol)
   Genes: A317_RS15895

12. 5-Nucleotidase (dCMP) (NTD3), EC 3.1.3.5, 3.1.3.89
   dCMP + H2O => Deoxycytidine + phosphate  (cytosol)
   Genes: A317_RS15895

13. Deoxycytidine Deaminase (DCYTD), EC 3.5.4.5
   Deoxycytidine + H2O + H+ => Deoxyuridine + Ammonium  (cytosol)
   Genes: (WP_000553555.1 or A317_RS00795) or A317_RS16130

14. 5-Nucleotidase (CMP) (NTD4), EC 3.1.3.5, 3.1.3.91
   CMP + H2O => Cytidine + phosphate  (cytosol)
   Genes: A317_RS15895

15. Cytidine Deaminase (CYTD), EC 3.5.4.5
   Cytidine + H2O + H+ => Ammonium + Uridine  (cytosol)
   Genes: (A317_RS00795 or WP_000553555.1) or A317_RS16130

16. 5-Nucleotidase (dTMP) (NTD5), EC 3.1.3.35, 3.1.3.5, 3.1.3.89
   dTMP + H2O => phosphate + Thymidine  (cytosol)
   Genes: A317_RS15895